AGORA 1.03 Clostridium cellobioparum DSM 1351 = ATCC 15832: Sulfur metabolism
Organism: Clostridium cellobioparum DSM 1351 = ATCC 15832
4 reactions and 10 genes.

1. Sulfate adenyltransferase (SADT2), EC 2.7.7.4
   ATP + GTP + H2O + sulfate -> 5-adenylyl sulfate(2-) + GDP + phosphate + Diphosphate  (cytosol)
   Genes: g.240320.CDS.1305 and g.240320.CDS.1727

2. Thiosulfate thiol sulfurtransferase (TSULST)
   2 Reduced glutathione + thiosulfate(2-) <-> Oxidized glutathione + Hydrogen sulfide + Sulfite  (cytosol)
   Genes: g.240320.CDS.2608 or g.240320.CDS.5146 or g.240320.CDS.1207 or g.240320.CDS.970

3. AMP,sulfite:thioredoxin-disulfide oxidoreductase(adenosine-5-phosphosulfate-forming) (PAAMOR)
   H2O + Phosphoadenosine phosphosulfate + Reduced thioredoxin -> AMP + 2 H+ + phosphate + Sulfite + Oxidized thioredoxin  (cytosol)
   Genes: g.240320.CDS.989 and g.240320.CDS.989

4. Thioredoxin reductase (EC 1.8.1.9) (TRDRr)
   H+ + NADPH + Oxidized thioredoxin <-> NADP+ + Reduced thioredoxin  (cytosol)
   Genes: g.240320.CDS.1013 or g.240320.CDS.5333 or g.240320.CDS.4320

Genes: g.240320.CDS.989, g.240320.CDS.1305, g.240320.CDS.1727, g.240320.CDS.1013, g.240320.CDS.5333, g.240320.CDS.4320, g.240320.CDS.2608, g.240320.CDS.5146, g.240320.CDS.1207, g.240320.CDS.970